One subsystem of Gut microbiome atlas model msp_0438, a genome-scale metabolic model of Bacteroides sp. UBA7116 & UBA7052 (metagenomic species pangenome msp_0438): 17 reactions.
The model file names no subsystems; reactions are grouped by the subsystem or pathway that their identifiers have in BiGG, VMH, KEGG or MetaCyc, so a group may be only a fragment of its pathway.

reaction | equation | compartment | EC | gene rule | PMID
L-Tyrosine:tRNA(Tyr) ligase (AMP-forming) | ATP + H+ + L-Tyrosine + tRNA(Tyr) → PPi + AMP + L-Tyrosyl-tRNA(Tyr) | cytosol | 6.1.1.1 | - | -
L-Alanine:tRNA(Ala) ligase (AMP-forming) | ATP + L-Alanine + H+ + tRNA(Ala) → PPi + AMP + L-Alanyl-tRNA | cytosol | 6.1.1.7 | - | -
L-Arginine:tRNA(Arg) ligase (AMP-forming) | ATP + L-Arginine + H+ + tRNA(Arg) → PPi + AMP + L-Arginyl-tRNA | cytosol | 6.1.1.19 | - | -
L-Asparagine:tRNA(Asn) ligase (AMP-forming) | ATP + H+ + L-Asparagine + tRNA(Asn) → PPi + AMP + Asn-tRNA(Asn) | cytosol | 6.1.1.22 | - | -
L-Cysteine:tRNA(Cys) ligase (AMP-forming) | ATP + H+ + L-Cysteine + tRNA(Cys) → PPi + AMP + L-Cysteinyl-tRNA(Cys) | cytosol | 6.1.1.16 | - | -
L-Glutamine:tRNA(Gln) ligase (AMP-forming) | ATP + L-Glutamine + H+ + tRNA(Gln) → PPi + AMP + Gln-tRNA(Gln) | cytosol | 6.1.1.18 | - | -
L-Histidine:tRNA(His) ligase (AMP-forming) | ATP + H+ + L-Histidine + tRNA(His) → PPi + AMP + L-Histidyl-tRNA(His) | cytosol | 6.1.1.21 | - | -
L-Isoleucine:tRNA(Ile) ligase (AMP-forming) | ATP + H+ + L-Isoleucine + tRNA(Ile) → PPi + AMP + L-Isoleucyl-tRNA(Ile) | cytosol | 6.1.1.5 | - | -
L-Leucine:tRNA(Leu) ligase (AMP-forming) | ATP + H+ + L-Leucine + tRNA(Leu) → PPi + AMP + L-Leucyl-tRNA | cytosol | 6.1.1.4 | - | -
L-Methionine:tRNAMet ligase (AMP-forming) | ATP + L-Methionine + H+ + tRNA(Met) → PPi + AMP + L-Methionyl-tRNA | cytosol | 6.1.1.10 | - | -
L-Phenylalanine:tRNA(Ala) ligase (AMP-forming) | ATP + L-Phenylalanine + H+ + tRNA(Phe) → PPi + AMP + L-Phenylalanyl-tRNA(Phe) | cytosol | 6.1.1.20 | - | -
L-Proline:tRNA(Pro) ligase (AMP-forming) | ATP + H+ + L-Proline + tRNA(Pro) → PPi + AMP + L-Prolyl-tRNA(Pro) | cytosol | 6.1.1.15 | - | -
L-Serine:tRNA(Ser) ligase (AMP-forming) | ATP + L-Serine + tRNA(Ser) → PPi + AMP + L-Seryl-tRNA(Ser) | cytosol | 6.1.1.11 | - | -
L-Threonine:tRNA(Thr) ligase (AMP-forming) | ATP + L-Threonine + tRNA(Thr) → PPi + AMP + L-Threonyl-tRNA(Thr) | cytosol | 6.1.1.3 | - | -
L-Tryptophan -tRNA(Trp) ligase (AMP-forming) | ATP + L-Tryptophan + H+ + tRNA(Trp) → PPi + AMP + L-Tryptophanyl-tRNA(Trp) | cytosol | 6.1.1.2 | - | -
L-Valine:tRNAVal ligase (AMP-forming) | ATP + H+ + L-Valine + tRNA(Val) → PPi + AMP + L-Valyl-tRNA(Val) | cytosol | 6.1.1.9 | - | -
L-Aspartate:tRNA(Asp) ligase (AMP-forming) | ATP + L-Aspartate + H+ + tRNA(Asp) → PPi + AMP + L-Aspartyl-tRNA(Asp) | cytosol | 6.1.1.12, 6.1.1.23 | - | -

Subsystem: Aminoacyl-tRNA biosynthesis